One subsystem of Ps_carveme (anteakorade/fuso), a genome-scale metabolic model of an organism or community that the file does not name: 4 reactions and 3 genes.
The model file names no subsystems; reactions are grouped by the subsystem or pathway that their identifiers have in BiGG, VMH, KEGG or MetaCyc, so a group may be only a fragment of its pathway.

1. Galactose-6-phosphate isomerase
   D-Galactose 6-phosphate <-> D-Tagatose 6-phosphate  (cytosol)
   Genes: EFM64652_1

2. CT6PT
   CTP + D-Tagatose 6-phosphate -> CDP + H+ + D-Tagatose 1,6-biphosphate  (cytosol)
   Genes: WP_007790199.1

3. UT6PT
   D-Tagatose 6-phosphate + UTP -> H+ + D-Tagatose 1,6-biphosphate + UDP  (cytosol)
   Genes: WP_007790199.1

4. Galactose 1 phosphate uridylyltransferase, EC 2.7.7.10, 2.7.7.64
   Alpha-D-Galactose 1-phosphate + H+ + UTP <-> Diphosphate + UDPgalactose  (cytosol)
   Genes: EFM65332_1

Genes: WP_007790199.1, EFM64652_1, EFM65332_1

Subsystem: Galactose metabolism